myb71 (jotech/gapseq): L-lysine degradation V
Organism: an organism or community that the file does not name
24 reactions and 17 genes.

1. glycine:oxygen oxidoreductase (deaminating), EC 1.4.3.3
   H2O + O2 + Glycine -> H2O2 + Glyoxalate + NH3  (cytosol)
   Genes: MYb71_1_2315 or MYb71_2_1093

2. lysine racemase, EC 5.1.1.10, 5.1.1.5
   L-Lysine <-> D-Lysine  (cytosol)
   Genes: MYb71_1_485

3. glutamine racemase, EC 5.1.1.10, 5.1.1.1
   L-Glutamine <-> D-Glutamine  (cytosol)
   Genes: MYb71_1_1961 or MYb71_1_291 or MYb71_1_333 or MYb71_1_485 or MYb71_1_826 or MYb71_3_77

4. serine racemase, EC 5.1.1.10, 5.1.1.1
   L-Serine <-> D-Serine  (cytosol)
   Genes: MYb71_1_1961 or MYb71_1_291 or MYb71_1_333 or MYb71_1_485 or MYb71_1_826 or MYb71_3_77

5. ornithine racemase, EC 5.1.1.10, 5.1.1.1
   Ornithine <-> D-Ornithine  (cytosol)
   Genes: MYb71_1_1961 or MYb71_1_291 or MYb71_1_333 or MYb71_1_485 or MYb71_1_826 or MYb71_3_77

6. D-Ornithine:oxygen oxidoreductase (deaminating), EC 1.4.3.3
   H2O + O2 + D-Ornithine -> H2O2 + NH3 + 2-Oxo-5-aminovalerate  (cytosol)
   Genes: MYb71_1_2315 or MYb71_2_1093

7. 2-Amino-3-mercaptopropionic acid racemase, EC 5.1.1.10, 5.1.1.1
   L-Cysteine <-> D-Cysteine  (cytosol)
   Genes: MYb71_1_1961 or MYb71_1_291 or MYb71_1_333 or MYb71_1_485 or MYb71_1_826 or MYb71_3_77

8. L-Pipecolate:NAD+ 2-oxidoreductase, EC 1.5.1.49, 1.5.1.1
   NAD + L-Pipecolate -> 2 H+ + NADH + delta1-Piperideine-2-carboxylate  (cytosol)
   Genes: MYb71_2_1835

9. L-Pipecolate:NADP+ 2-oxidoreductase, EC 1.5.1.49, 1.5.1.1
   NADP + L-Pipecolate -> 2 H+ + NADPH + delta1-Piperideine-2-carboxylate  (cytosol)
   Genes: MYb71_2_1835

10. L-Pipecolate:oxygen 1,6-oxidoreductase, EC 1.5.3.7
   O2 + L-Pipecolate -> H+ + H2O2 + delta1-Piperideine-6-L-carboxylate  (cytosol)
   Genes: MYb71_1_1944 or MYb71_2_1566 or MYb71_2_2000

11. D-Proline:oxygen oxidoreductase (deaminating), EC 1.4.3.3
   O2 + D-Proline -> H+ + H2O2 + 1-Pyrroline-2-carboxylate  (cytosol)
   Genes: MYb71_1_2315 or MYb71_2_1093

12. L-proline:NAD+ 2-oxidoreductase, EC 1.5.1.49, 1.5.1.1
   2 H+ + NADH + 1-Pyrroline-2-carboxylate -> NAD + L-Proline  (cytosol)
   Genes: MYb71_2_1835

13. L-proline:NADP+ 2-oxidoreductase, EC 1.5.1.49, 1.5.1.1
   2 H+ + NADPH + 1-Pyrroline-2-carboxylate -> NADP + L-Proline  (cytosol)
   Genes: MYb71_2_1835

14. D-Arginine:oxygen oxidoreductase (deaminating), EC 1.4.3.3
   H2O + O2 + D-Arginine -> H2O2 + NH3 + 2-Oxo-5-guanidinopentanoate  (cytosol)
   Genes: MYb71_1_2315 or MYb71_2_1093

15. L-2-Aminoadipate-6-semialdehyde:NAD(P)+ 6-oxidoreductase, EC 1.2.1.31
   PPi + alpha-Aminoadipoyl-C6-AMP -> ATP + L-2-Aminoadipate  (cytosol)
   Genes: MYb71_1_1947

16. L-2-Aminoadipate:2-oxoglutarate aminotransferase, EC 2.6.1.39
   2-Oxoglutarate + L-2-Aminoadipate <-> L-Glutamate + 2-Oxoadipate  (cytosol)
   Genes: MYb71_1_1695 or MYb71_1_1817 or MYb71_2_1224 or MYb71_2_759

17. L-2-Aminoadipate-6-semialdehyde:NAD+ 6-oxidoreductase, EC 1.2.1.31
   H2O + NAD + 2-Aminoadipate 6-semialdehyde <-> 2 H+ + NADH + L-2-Aminoadipate  (cytosol)
   Genes: MYb71_1_1947

18. L-2-Aminoadipate-6-semialdehyde:NADP+ 6-oxidoreductase, EC 1.2.1.31
   H2O + NADP + 2-Aminoadipate 6-semialdehyde <-> 2 H+ + NADPH + L-2-Aminoadipate  (cytosol)
   Genes: MYb71_1_1947

19. 6-Amino-2-oxohexanoate cyclation
   2-Oxo-6-aminocaproate -> H2O + H+ + delta1-Piperideine-2-carboxylate  (cytosol)

20. cis-4-Hydroxy-D-proline:oxygen oxidoreductase (deaminating), EC 1.4.3.3
   O2 + cis-4-Hydroxy-D-proline -> H+ + H2O2 + 1-Pyrroline-4-hydroxy-2-carboxylate  (cytosol)
   Genes: MYb71_1_2315 or MYb71_2_1093

21. D-alanine:oxygen oxidoreductase (deaminating), EC 1.4.3.3
   H2O + O2 + D-Alanine -> Pyruvate + H2O2 + NH3  (cytosol)
   Genes: MYb71_1_2315 or MYb71_2_1093

22. cephalosporin C:oxygen oxidoreductase (deaminating), EC 1.4.3.3
   H2O + O2 + Cephalosporin C -> H2O2 + NH3 + 7-(5-Carboxyl-5-oxopentanyl)aminocephalosporinate  (cytosol)
   Genes: MYb71_1_2315 or MYb71_2_1093

23. amino-acid racemase, EC 5.1.1.10, 5.1.1.1
   L-Amino acid <-> D-Amino acid  (cytosol)
   Genes: MYb71_1_1961 or MYb71_1_291 or MYb71_1_333 or MYb71_1_485 or MYb71_1_826 or MYb71_3_77

24. D-Amino-acid:oxygen oxidoreductase (deaminating), EC 1.4.3.3
   H2O + H+ + O2 + D-Amino acid -> H2O2 + NH3 + 2-Oxo acid  (cytosol)
   Genes: MYb71_1_2315 or MYb71_2_1093

Genes: MYb71_1_2315, MYb71_2_1093, MYb71_1_485, MYb71_1_1961, MYb71_1_291, MYb71_1_333, MYb71_1_826, MYb71_3_77, MYb71_2_1835, MYb71_1_1695, MYb71_1_1817, MYb71_2_1224, MYb71_2_759, MYb71_1_1944, MYb71_2_1566, MYb71_2_2000, MYb71_1_1947